Pyrimidine metabolism - Paenibacillus sp. Cedars
KEGG pathway pacu00240
Organism: Paenibacillus sp. Cedars (Prokaryotes > Bacteria > Bacilli > Paenibacillus)
Derived from the reference map by orthology, which does not show that the pathway is active here.
Only part of this genome's gene assignments is listed here.
Class: Metabolism > Nucleotide metabolism

[Reactions]
  dTMP => dTDP. ATP + dTMP <=> ADP + dTDP (R02094, EC 2.7.4.9). Catalysed by dTMP kinase: B9D94_28530.
  Uridine <=> Uracil. Uridine + Orthophosphate <=> Uracil + alpha-D-Ribose 1-phosphate (R01876, EC 2.4.2.2). Catalysed by pyrimidine-nucleoside phosphorylase: deoA (B9D94_02985).
  dUMP => dUDP. ATP + dUMP <=> ADP + dUDP (R02098, EC 2.7.4.9). Catalysed by dTMP kinase: B9D94_28530.
  Deoxyuridine <=> Uracil. Deoxyuridine + Orthophosphate <=> Uracil + 2-Deoxy-D-ribose 1-phosphate (R02484, EC 2.4.2.2). Catalysed by pyrimidine-nucleoside phosphorylase: deoA.
  Thymidine <=> Thymine + 2-Deoxy-D-ribose 1-phosphate. Thymidine + Orthophosphate <=> Thymine + 2-Deoxy-D-ribose 1-phosphate (R01570, EC 2.4.2.2). Catalysed by pyrimidine-nucleoside phosphorylase: deoA.
  Cytosine <=> Cytidine. Cytidine + Orthophosphate <=> Cytosine + alpha-D-Ribose 1-phosphate (R02296, EC 2.4.2.2). Catalysed by pyrimidine-nucleoside phosphorylase: deoA.
